Pathway: Galactose metabolism - Brevibacillus sp. HD3.3A
KEGG pathway breh00052
Organism: Brevibacillus sp. HD3.3A (Prokaryotes > Bacteria > Bacilli > Brevibacillus)
Genes are placed on KEGG's reference pathway by orthology. The organism may not use every step.
Only part of this genome's gene assignments is listed here.
Class: Metabolism > Carbohydrate metabolism

Reactions
  D-Tagatose 6-phosphate <=> D-Tagatose 1,6-bisphosphate. D-Tagatose 6-phosphate + ATP <=> D-Tagatose 1,6-bisphosphate + ADP (R03236, EC 2.7.1.11). Catalysed by 6-phosphofructokinase 1: pfkA (HP435_06885).
  D-Tagatose 6-phosphate <=> D-Tagatose 1,6-bisphosphate. CTP + D-Tagatose 6-phosphate <=> CDP + D-Tagatose 1,6-bisphosphate (R03237, EC 2.7.1.11). Catalysed by 6-phosphofructokinase 1: pfkA.
  D-Tagatose 6-phosphate <=> D-Tagatose 1,6-bisphosphate. UTP + D-Tagatose 6-phosphate <=> UDP + D-Tagatose 1,6-bisphosphate (R03238, EC 2.7.1.11). Catalysed by 6-phosphofructokinase 1: pfkA.
  D-Tagatose 6-phosphate <=> D-Tagatose 1,6-bisphosphate. ITP + D-Tagatose 6-phosphate <=> IDP + D-Tagatose 1,6-bisphosphate (R03239, EC 2.7.1.11). Catalysed by 6-phosphofructokinase 1: pfkA.
  Lactose => alpha-D-Glucose + D-Galactose. Lactose + H2O <=> alpha-D-Glucose + D-Galactose (R01678, EC 3.2.1.23). Catalysed by evolved beta-galactosidase subunit alpha: ebgA (HP435_28205).
  alpha-D-Glucose <=> alpha-D-Glucose 6-phosphate. ATP + alpha-D-Glucose <=> ADP + alpha-D-Glucose 6-phosphate (R01786, EC 2.7.1.2). Catalysed by glucokinase: HP435_09100.
